One subsystem of blankName (saracardoso/Metabolic_Models), a genome-scale metabolic model of Homo sapiens: 15 reactions and 45 genes.

1. MAR04658, EC 2.1.2.5
   5-formiminotetrahydrofolate + glutamate -> H+ + N-formimino-L-glutamate + THF  (cytosol)
   Genes: FTCD
   Evidence: PMID 10773664, 13672973, 14697341, 15272307, 7050870, 9677387 Closed in the default model.

2. Formation of homocarnosine, EC 6.3.2.11
   4-aminobutyrate + ATP + histidine -> AMP + H+ + homocarnosine + PPi  (cytosol)
   Genes: CARNS1
   Evidence: PMID 448355, 487087 Closed in the default model.

3. Hydrolysis of homocarnosine, EC 3.4.13.18, 3.4.13.20
   H2O + homocarnosine -> 4-aminobutyrate + histidine  (cytosol)
   Genes: CNDP2 or CNDP1
   Evidence: PMID 2334521, 4026801 Closed in the default model.

4. MAR04428, EC 4.1.1.22, 4.1.1.28
   H+ + histidine -> CO2 + histamine  (cytosol)
   Genes: DDC or HDC
   Evidence: PMID 11513473, 6778871

5. MAR04429, EC 2.1.1.8
   histamine + SAM -> H+ + N-methylhistamine + SAH  (cytosol)
   Genes: HNMT

6. MAR04430, EC 1.4.3.4
   H2O + N-methylhistamine + O2 -> H+ + H2O2 + methylimidazole-acetaldehyde + NH3  (cytosol)
   Genes: AOC1 or MAOB or AOC3 or AOC2 or MAOA

7. MAR04431, EC 1.2.1.5
   H2O + methylimidazole-acetaldehyde + NAD+ -> 2 H+ + methylimidazoleacetic acid + NADH  (cytosol)
   Genes: ALDH3B1 or ALDH3A1 or ALDH3B2 or ALDH1A3

8. MAR08783, EC 1.4.3.6, 1.4.3.21, 1.4.3.22
   H2O + histamine + O2 -> H+ + H2O2 + imidazole-4-acetaldehyde + NH3  (cytosol)
   Genes: AOC1 or AOC3 or AOC2

9. MAR08784, EC 1.2.1.3
   H2O + imidazole-4-acetaldehyde + NAD+ -> 2 H+ + imidazole-4-acetate + NADH  (cytosol)
   Genes: ALDH3A2 or ALDH2 or ALDH1B1 or ALDH9A1 or ALDH7A1

10. MAR04437, EC 4.3.1.3
   histidine -> H+ + NH3 + urocanate  (cytosol)
   Genes: HAL
   Evidence: PMID 9432011

11. MAR04712, EC 4.2.1.49
   H2O + urocanate -> 4-imidazolone-5-propanoate  (cytosol)
   Genes: UROC1
   Evidence: PMID 14702039 Closed in the default model.

12. MAR04660, EC 3.5.2.7
   4-imidazolone-5-propanoate + H2O -> H+ + N-formimino-L-glutamate  (cytosol)
   Genes: AMDHD1
   Evidence: PMID 13739526, 13914653 Closed in the default model.

13. Formation of Methyl-Histidine, EC 2.1.1.-
   histidine + SAM <-> H+ + SAH + 3-Methylhistidine  (cytosol)
   Evidence: PMID 21962087

14. MAR05338, EC 2.3.1.199
   acetyl-CoA + S-[2-carboxy-1-(1H-imidazol-4-yl)ethyl]-L-cysteine -> CoA + H+ + N-acetyl-S-[2-carboxy-1-(1H-imidazol-4-yl)ethyl]-L-cysteine  (cytosol)
   Genes: ELOVL5 or ELOVL1 or ELOVL4 or ELOVL3 or ELOVL7 or ELOVL6 or ELOVL2
   Evidence: PMID 8898873, 11669511 Closed in the default model.

15. MAR05339, EC 3.5.1.-
   H2O + N-acetyl-S-[2-carboxy-1-(1H-imidazol-4-yl)ethyl]-L-cysteine -> acetate + S-[2-carboxy-1-(1H-imidazol-4-yl)ethyl]-L-cysteine  (cytosol)
   Genes: SIRT2 or SIRT6 or ACER3 or SIRT1 or SIRT5 or OARD1 or ACY3 or MACROD1 or NAAA or SIRT3 or NTAQ1 or NTAN1 or MACROD2 or SIRT7
   Evidence: PMID 11669511, 8898873 Closed in the default model.

Genes: CARNS1, CNDP2, CNDP1, DDC, HDC, HNMT, AOC1, MAOB, AOC3, AOC2, MAOA, ALDH3B1, ALDH3A1, ALDH3B2, ALDH1A3, HAL, FTCD, AMDHD1, UROC1, ELOVL5, ELOVL1, ELOVL4, ELOVL3, ELOVL7, ELOVL6, ELOVL2, SIRT2, SIRT6, ACER3, SIRT1, SIRT5, OARD1, ACY3, MACROD1, NAAA, SIRT3, NTAQ1, NTAN1, MACROD2, SIRT7, ALDH3A2, ALDH2, ALDH1B1, ALDH9A1, ALDH7A1

Subsystem: Histidine metabolism